One subsystem of Automatically generated from KEGG database (SysBioChalmers/RAVEN), a genome-scale metabolic model of an organism or community that the file does not name: 39 reactions.

1. ditrans,polycis-polyprenol:NAD+ oxidoreductase, EC 1.1.1.441
   NAD + Polyprenol <-> NADH + H+ + C22974

2. dolichal:NADP+ 2,3-oxidoreductase, EC 1.3.1.94
   NADP + C22975 <-> NADPH + H+ + C22974

3. dolichyl-phosphate phosphohydrolase, EC 3.1.3.51
   H2O + Dolichyl phosphate <-> Phosphate + Dolichol

4. CTP:dolichol O-phosphotransferase, EC 2.7.1.108
   CTP + Dolichol <-> Dolichyl phosphate + CDP

5. dolichyl-diphosphate phosphohydrolase, EC 3.6.1.43
   H2O + Dolichyl diphosphate <-> Phosphate + Dolichyl phosphate

6. UDPglucose:dolichyl-phosphate beta-D-glucosyltransferase, EC 2.4.1.117
   UDP-glucose + Dolichyl phosphate <-> UDP + Dolichyl beta-D-glucosyl phosphate

7. dolichyl-beta-D-glucosyl-phosphate dolichylphosphohydrolase, EC 3.1.4.48
   H2O + Dolichyl beta-D-glucosyl phosphate <-> D-Glucose + Dolichyl phosphate

8. Glc2Man9GlcNAc2-[protein] 3-alpha-glucohydrolase (configuration-inverting), EC 3.2.1.207
   H2O + (Glc)2(GlcNAc)2(Man)9(Asn)1 <-> D-Glucose + (Glc)1(GlcNAc)2(Man)9(Asn)1

9. GlcMan9GlcNAc2-[protein] 3-alpha-glucohydrolase (configuration-inverting), EC 3.2.1.207
   H2O + (Glc)1(GlcNAc)2(Man)9(Asn)1 <-> D-Glucose + (GlcNAc)2(Man)9(Asn)1

10. alpha 1,2-mannosyloligosaccharide alpha-D-mannohydrolase, EC 3.2.1.209
   H2O + (GlcNAc)2(Man)9(Asn)1 <-> D-Mannose + (GlcNAc)2(Man)8(Asn)1

11. R12479, EC 3.2.1.113
   3 H2O + (GlcNAc)2(Man)8(Asn)1 <-> 3 D-Mannose + (GlcNAc)2(Man)5(Asn)1

12. R05983_c, EC 2.4.1.101
   (GlcNAc)2(Man)5(Asn)1 + UDP-N-acetylglucosamine <-> (GlcNAc)3(Man)5(Asn)1 + UDP

13. R05984_c, EC 3.2.1.114
   2 H2O + (GlcNAc)3(Man)5(Asn)1 <-> 2 ALPHA-D-MANNOSE + (GlcNAc)3(Man)3(Asn)1

14. R05985, EC 2.4.1.143
   (GlcNAc)3(Man)3(Asn)1 + UDP-N-acetylglucosamine <-> (GlcNAc)4(Man)3(Asn)1 + UDP

15. R05986, EC 2.4.1.144
   (GlcNAc)4(Man)3(Asn)1 + UDP-N-acetylglucosamine <-> (GlcNAc)5(Man)3(Asn)1 + UDP

16. R05987, EC 2.4.1.145
   (GlcNAc)4(Man)3(Asn)1 + UDP-N-acetylglucosamine <-> (GlcNAc)5(Man)3(Asn)1 + UDP

17. R05991, EC 2.4.1.155
   (GlcNAc)5(Man)3(Asn)1 + UDP-N-acetylglucosamine <-> (GlcNAc)6(Man)3(Asn)1 + UDP

18. R05992, EC 2.4.1.201
   (GlcNAc)6(Man)3(Asn)1 + UDP-N-acetylglucosamine <-> (GlcNAc)7(Man)3(Asn)1 + UDP

19. R05988, EC 2.4.1.68
   (GlcNAc)4(Man)3(Asn)1 + GDP-L-fucose <-> (GlcNAc)4(LFuc)1(Man)3(Asn)1 + GDP

20. UDP-galactose:N-acetyl-beta-D-glucosaminylglycopeptide beta-1,4-galactosyltransferase, EC 2.4.1.38
   (GlcNAc)4(LFuc)1(Man)3(Asn)1 + 2 UDP-galactose <-> (Gal)2(GlcNAc)4(LFuc)1(Man)3(Asn)1 + 2 UDP

21. CMP-N-acetylneuraminate:beta-D-galactosyl 1,4-N-acetyl-beta-D-glucosamine alpha 2,6-N-acetylneuraminyltransferase, EC 2.4.3.1
   (Gal)2(GlcNAc)4(LFuc)1(Man)3(Asn)1 + 2 CMP-N-acetylneuraminate <-> DS 3 + 2 CMP

22. GDPmannose:dolichyl-phosphate O-beta-D-mannosyltransferase, EC 2.4.1.83
   GDP-mannose + Dolichyl phosphate <-> GDP + Dolichyl phosphate D-mannose

23. UDP-N-acetyl-D-glucosamine:dolichyl-phosphate N-acetyl-D-glucosamine phosphotransferase, EC 2.7.8.15
   UDP-N-acetylglucosamine + Dolichyl phosphate <-> UMP + N-Acetyl-D-glucosaminyldiphosphodolichol

24. R05970, EC 2.4.1.141
   N-Acetyl-D-glucosaminyldiphosphodolichol + UDP-N-acetylglucosamine <-> N,N'-Chitobiosyldiphosphodolichol + UDP

25. R05972, EC 2.4.1.142
   N,N'-Chitobiosyldiphosphodolichol + GDP-mannose <-> (GlcNAc)2(Man)1(PP-Dol)1 + GDP

26. R05973_c, EC 2.4.1.132
   (GlcNAc)2(Man)1(PP-Dol)1 + GDP-mannose <-> (GlcNAc)2(Man)2(PP-Dol)1 + GDP

27. GDP-D-mannose:D-Man-alpha-(1->3)-D-Man-beta-(1->4)-D-GlcNAc-beta-(1->4)-D-GlcNAc-diphosphodolichol alpha-6-mannosyltransferase, EC 2.4.1.257
   (GlcNAc)2(Man)2(PP-Dol)1 + GDP-mannose <-> (GlcNAc)2(Man)3(PP-Dol)1 + GDP

28. GDP-mannose:glycolipid 1,2-alpha-D-mannosyltransferase, EC 2.4.1.131
   (GlcNAc)2(Man)3(PP-Dol)1 + GDP-mannose <-> (GlcNAc)2(Man)4(PP-Dol)1 + GDP

29. GDP-mannose:glycolipid 1,2-alpha-D-mannosyltransferase, EC 2.4.1.131
   (GlcNAc)2(Man)4(PP-Dol)1 + GDP-mannose <-> (GlcNAc)2(Man)5(PP-Dol)1 + GDP

30. R06258_c, EC 2.4.1.258
   (GlcNAc)2(Man)5(PP-Dol)1 + Dolichyl phosphate D-mannose <-> (GlcNAc)2(Man)6(PP-Dol)1 + Dolichyl phosphate

31. R06259_c, EC 2.4.1.259
   (GlcNAc)2(Man)6(PP-Dol)1 + Dolichyl phosphate D-mannose <-> (GlcNAc)2(Man)7(PP-Dol)1 + Dolichyl phosphate

32. R06260, EC 2.4.1.260
   (GlcNAc)2(Man)7(PP-Dol)1 + Dolichyl phosphate D-mannose <-> (GlcNAc)2(Man)8(PP-Dol)1 + Dolichyl phosphate

33. R06261_c, EC 2.4.1.261
   (GlcNAc)2(Man)8(PP-Dol)1 + Dolichyl phosphate D-mannose <-> (GlcNAc)2(Man)9(PP-Dol)1 + Dolichyl phosphate

34. dolichyl beta-D-glucosyl phosphate:D-Man-alpha-(1->2)-D-Man-alpha-(1->2)-D-Man-alpha-(1->3)-[D-Man-alpha-(1->2)-D-Man-alpha-(1->3)-[D-Man-alpha-(1->2)-D-Man-alpha-(1->6)]-D-Man-alpha-(1->6)]-D-Man-beta-(1->4)-D-GlcNAc-beta-(1->4)-D-GlcNAc-diphosphodolichol alpha-1,3-glucosyltransferase, EC 2.4.1.267
   (GlcNAc)2(Man)9(PP-Dol)1 + Dolichyl D-glucosyl phosphate <-> (Glc)1(GlcNAc)2(Man)9(PP-Dol)1 + Dolichyl phosphate

35. dolichyl beta-D-glucosyl phosphate:D-Glc-alpha-(1->3)-D-Man-alpha-(1->2)-D-Man-alpha-(1->2)-D-Man-alpha-(1->3)-[D-Man-alpha-(1->2)-D-Man-alpha-(1->3)-[D-Man-alpha-(1->2)-D-Man-alpha-(1->6)]-D-Man-alpha-(1->6)]-D-Man-beta-(1->4)-D-GlcNAc-beta-(1->4)-D-GlcNAc-diphosphodolichol alpha-1,3-glucosyltransferase, EC 2.4.1.265
   (Glc)1(GlcNAc)2(Man)9(PP-Dol)1 + Dolichyl D-glucosyl phosphate <-> (Glc)2(GlcNAc)2(Man)9(PP-Dol)1 + Dolichyl phosphate

36. dolichyl beta-D-glucosyl phosphate:D-Glc-alpha-(1->3)-D-Glc-alpha-(1->3)-D-Man-alpha-(1->2)-D-Man-alpha-(1->2)-D-Man-alpha-(1->3)-[D-Man-alpha-(1->2)-D-Man-alpha-(1->3)-[D-Man-alpha-(1->2)-D-Man-alpha-(1->6)]-D-Man-alpha-(1->6)]-D-Man-beta-(1->4)-D-GlcNAc-beta-(1->4)-D-GlcNAc-diphosphodolichol alpha-1,2-glucosyltransferase, EC 2.4.1.256
   (Glc)2(GlcNAc)2(Man)9(PP-Dol)1 + Dolichyl D-glucosyl phosphate <-> (Glc)3(GlcNAc)2(Man)9(PP-Dol)1 + Dolichyl phosphate

37. R05976_c, EC 2.4.99.18
   Protein asparagine + (Glc)3(GlcNAc)2(Man)9(PP-Dol)1 <-> Dolichyl diphosphate + (Glc)3(GlcNAc)2(Man)9(Asn)1

38. R05979, EC 3.2.1.106
   H2O + (Glc)3(GlcNAc)2(Man)9(Asn)1 <-> beta-D-Glucose + (Glc)2(GlcNAc)2(Man)9(Asn)1

39. dolichol:NADP+ oxidoreductase, EC 1.1.1.441
   NADP + Dolichol <-> NADPH + H+ + C22975

Subsystem: N-Glycan biosynthesis